One subsystem of KBase model GCF_001267865.1, a genome-scale metabolic model of Enterococcus durans: 3 reactions and 9 genes.
The model file names no subsystems; reactions are grouped by the subsystem or pathway that their identifiers have in BiGG, VMH, KEGG or MetaCyc, so a group may be only a fragment of its pathway.

1. Lactose galactohydrolase, EC 3.2.1.108, 3.2.1.23
   H2O + LACT ⇌ D-Glucose + Galactose  (cytosol)
   Genes: LIU_RS09220 or (LIU_RS09330 and LIU_RS09315) or LIU_RS09215

2. Acetyl-CoA:maltose O-acetyltransferase, EC 2.3.1.79
   Acetyl-CoA + Maltose → CoA + Acetyl-maltose  (cytosol)
   Genes: LIU_RS00490

3. Arbutin 6-phosphate glucohydrolase, EC 3.2.1.86
   H2O + Arbutin-6P ⇌ D-glucose-6-phosphate + Quinol  (cytosol)
   Genes: LIU_RS10740 and LIU_RS10745 and LIU_RS04490 and LIU_RS12395

Genes: LIU_RS09220, LIU_RS09330, LIU_RS09315, LIU_RS09215, LIU_RS00490, LIU_RS10740, LIU_RS10745, LIU_RS04490, LIU_RS12395

Subsystem: Alternate Carbon Metabolism